Oxidative phosphorylation - Streptomyces sp. S1D4-11
KEGG pathway stsd00190
Organism: Streptomyces sp. S1D4-11 (Prokaryotes > Bacteria > Actinomycetota > Streptomyces)
Projected from a reference pathway through KEGG orthologs, so not all of it need apply to this organism.
Class: Metabolism > Energy metabolism

## Reactions
  Succinate + Quinone => Fumarate + Hydroquinone. Quinone + Succinate <=> Hydroquinone + Fumarate (R02164, EC 1.3.5.1). Catalysed by succinate dehydrogenase flavoprotein subunit: sdhA (HEP87_32670), HEP87_34045, HEP87_45980; succinate dehydrogenase iron-sulfur subunit: HEP87_32665, HEP87_34035, HEP87_45985; succinate dehydrogenase cytochrome b subunit: sdhC (HEP87_32680), HEP87_45975; succinate dehydrogenase membrane anchor subunit: HEP87_32675.
  Ubiquinone + NADH + H+ => Ubiquinol + NAD+. Ubiquinone + NADH + H+ + 4 H+ <=> Ubiquinol + NAD+ + 4 H+ (R11945, EC 7.1.1.2). Catalysed by NADH-quinone oxidoreductase subunit A: HEP87_30990, HEP87_31225; NADH-quinone oxidoreductase subunit B: HEP87_30995, HEP87_31230; NADH-quinone oxidoreductase subunit C: HEP87_31000; NADH-quinone oxidoreductase subunit D: HEP87_30140, HEP87_31005; NADH-quinone oxidoreductase subunit E: nuoE (HEP87_31010); NADH-quinone oxidoreductase subunit G: HEP87_31020; NADH-quinone oxidoreductase subunit H: nuoH (HEP87_31025), HEP87_31240; NADH-quinone oxidoreductase subunit I: nuoI (HEP87_31030); NADH-quinone oxidoreductase subunit J: HEP87_31035, HEP87_31250; NADH-quinone oxidoreductase subunit K: nuoK (HEP87_31040), nuoK (HEP87_31255); NADH-quinone oxidoreductase subunit L: nuoL (HEP87_31045), HEP87_31260; NADH-quinone oxidoreductase subunit M: HEP87_31050, HEP87_31265; NADH-quinone oxidoreductase subunit N: nuoN (HEP87_31055), HEP87_31270.

## Other genes on the map
  HEP87_02765: NAD(P)/FAD-dependent oxidoreductase [K03885; EC 1.6.5.9]
  HEP87_26110: NAD(P)/FAD-dependent oxidoreductase [K03885; EC 1.6.5.9]
  HEP87_42550: NAD(P)/FAD-dependent oxidoreductase [K03885; EC 1.6.5.9]
  HEP87_47920: NAD(P)/FAD-dependent oxidoreductase [K03885; EC 1.6.5.9]
  HEP87_16805: Rieske 2Fe-2S domain-containing protein [K03890; EC 7.1.1.8]
  HEP87_16110: cytochrome bc complex cytochrome b subunit [K03891; EC 7.1.1.8]
  HEP87_16800: cytochrome bc complex cytochrome b subunit [K03891; EC 7.1.1.8]
  HEP87_47500: cytochrome bc complex cytochrome b subunit [K03891; EC 7.1.1.8]
  HEP87_16810: c-type cytochrome [K03889; EC 7.1.1.8]
  HEP87_15450: heme o synthase [K02257; EC 2.5.1.141]
  HEP87_16830: cytochrome c oxidase subunit 4 [K27109; EC 7.1.1.9]
  HEP87_16815: heme-copper oxidase subunit III [K02276; EC 7.1.1.9]
  ctaD (HEP87_14280): (GenBank) cytochrome c oxidase subunit I [K02274; EC 7.1.1.9]
  ctaD (HEP87_16835): (GenBank) cytochrome c oxidase subunit I [K02274; EC 7.1.1.9]
  ctaD (HEP87_47750): (GenBank) cytochrome c oxidase subunit I [K02274; EC 7.1.1.9]
  coxB (HEP87_16840): (GenBank) cytochrome c oxidase subunit II [K02275; EC 7.1.1.9]
  HEP87_15435: heme A synthase [K02259; EC 1.17.99.9]
  HEP87_09090: cytochrome ubiquinol oxidase subunit I [K00425; EC 7.1.1.7]
  HEP87_27215: cytochrome ubiquinol oxidase subunit I [K00425; EC 7.1.1.7]
  cydB (HEP87_27210): (GenBank) cytochrome d ubiquinol oxidase subunit II [K00426; EC 7.1.1.7]
  atpA (HEP87_35420): (GenBank) F0F1 ATP synthase subunit alpha [K02111; EC 7.1.2.2, 7.2.2.1]
  atpD (HEP87_35430): (GenBank) F0F1 ATP synthase subunit beta [K02112; EC 7.1.2.2, 7.2.2.1]
  HEP87_35425: F0F1 ATP synthase subunit gamma [K02115]
  HEP87_35415: F0F1 ATP synthase subunit delta [K02113]
  HEP87_35435: F0F1 ATP synthase subunit epsilon [K02114]
  atpB (HEP87_35400): (GenBank) F0F1 ATP synthase subunit A [K02108]
  HEP87_35410: F0F1 ATP synthase subunit B [K02109]
  HEP87_35405: F0F1 ATP synthase subunit C [K02110]
  HEP87_30055: inorganic diphosphatase [K01507; EC 3.6.1.1]
  HEP87_25930: RNA degradosome polyphosphate kinase [K00937; EC 2.7.4.1]
  ppk2 (HEP87_10865): (GenBank) polyphosphate kinase 2 [K22468; EC 2.7.4.34]

## Modules complete in this genome
  Succinate dehydrogenase, prokaryotes (M00149)
  Cytochrome bc1 complex respiratory unit (M00151)
  Cytochrome c oxidase, prokaryotes (M00155)
  F-type ATPase, prokaryotes and chloroplasts (M00157)
